Organism: Mus musculus
Category: Metabolite Pathway / Metabolic
Propagated by homology from PW022659

## Description
A triglyceride (TG, triacylglycerol, TAG, or triacylglyceride) is an ester derived from glycerol and three fatty acids. Triglycerides are the main constituents of body fat in humans and other animals, as well as vegetable fat. They are also present in the blood to enable the bidirectional transference of adipose fat and blood glucose from the liver, and are a major component of human skin oils. (Wikipedia) De novo biosynthesis of triglycerides is also known as the phosphatidic acid pathway, and it is mainly associated with the liver and adipose tissue. All membrane-localized enzymes are coloured dark green in the image. First, dihydroxyacetone phosphate (or glycerone phosphate) from glycolysis is used by the cytosolic enzyme glycerol-3-phosphate dehydrogenase [NAD(+)] to synthesize sn-glycerol 3-phosphate. Second, the mitochondrial outer membrane enzyme glycerol-3-phosphate acyltransferase esterifies an acyl-group to the sn-1 position of sn-glycerol 3-phosphate to form 1-acyl-sn-glycerol 3-phosphate (lysophosphatidic acid or LPA). The next three steps are localized to the endoplasmic reticulum membrane. The enzyme 1-acyl-sn-glycerol-3-phosphate acyltransferase converts LPA into phosphatidic acid (1,2-diacyl-sn-glycerol 3-phosphate) by esterifying an acyl-group to the sn-2 position of the glycerol backbone. Next, magnesium-dependent phosphatidate phosphatase catalyzes the conversion of phosphatidic acid into diacylglycerol. Last, the enzyme diacylglycerol O-acyltransferase synthesizes triacylglycerol from diacylglycerol and a fatty acyl-CoA.

## Proteins
Glycerol-3-phosphate dehydrogenase [NAD(+)], cytoplasmic (Gpd1, P13707); Glycerol-3-phosphate dehydrogenase [NAD(+)], cytoplasmic (Gpd1, Q5DTS5); Glycerol-3-phosphate acyltransferase; 1-acyl-sn-glycerol-3-phosphate acyltransferase

## Genes in the diagram
Gpam, Agpat1, Lpin1, Dgat1

## Metabolites
cis-Vaccenoyl-CoA; Coenzyme A; DG(18:1(11Z)/14:1(9Z)/0:0); Dihydroxyacetone phosphate; Erucoyl-CoA; Glycerol 3-phosphate; Hydrogen Ion; LysoPA(18:1(11Z)/0:0); Myristoleoyl-CoA; NAD; NADH; PA(18:1(11Z)/14:1(9Z)); Phosphate; TG(18:1(11Z)/14:1(9Z)/22:1(13Z)); Water

## Reactions among these elements
1. Dihydroxyacetone phosphate + NADH => Glycerol 3-phosphate + NAD; enzyme: Glycerol-3-phosphate dehydrogenase [NAD(+)], cytoplasmic (Gpd1)
2. cis-Vaccenoyl-CoA + Glycerol 3-phosphate => Coenzyme A + LysoPA(18:1(11Z)/0:0); enzyme: Glycerol-3-phosphate acyltransferase (Gpam), glycerol-3-phosphate acyltransferase
3. LysoPA(18:1(11Z)/0:0) + Myristoleoyl-CoA => Coenzyme A + PA(18:1(11Z)/14:1(9Z)); enzyme: 1-Acyl-sn-glycerol-3-phosphate acyltransferase
4. PA(18:1(11Z)/14:1(9Z)) + Water => DG(18:1(11Z)/14:1(9Z)/0:0) + Phosphate; enzyme: Phosphatidate phosphatase
5. DG(18:1(11Z)/14:1(9Z)/0:0) + Erucoyl-CoA => TG(18:1(11Z)/14:1(9Z)/22:1(13Z)) + Coenzyme A; enzyme: Diacylglycerol O-acyltransferase

## References
PMID 3027100, PMID 3755721, PMID 3015943, PMID 1721057, PMID 16682971, PMID 16141072, PMID 9299423, PMID 14656967, PMID 15367102, PMID 11792863, PMID 11138012, PMID 9789033

Pathway: De Novo Triacylglycerol Biosynthesis TG(18:1(11Z)/14:1(9Z)/22:1(13Z)) (SMP0135627, PW137295)